One subsystem of bin_055 (David-Lee86/min-com-choc), a genome-scale metabolic model of an organism or community that the file does not name: 15 reactions and 8 genes.

reaction | equation | compartment | EC | gene rule | PMID
ABH8 | S-adenosyl-L-methionine + a carboxymethyluridine34 in tRNA => a 5-(2-methoxy-2-oxoethyl)uridine34 in tRNA + S-adenosyl-L-homocysteine | cytosol | - | bin_055_contig16_282484_283323_- | -
S-adenosyl-L-methionine:tRNA (cytidine32/guanosine34-2'-O)-methyltransferase | S-adenosyl-L-methionine + a guanosine34 in tRNA => a 2'-O-methylguanosine34 in tRNA + S-adenosyl-L-homocysteine + H+ | cytosol | - | (bin_055_contig29_226832_227755_-) or (bin_055_contig29_227962_228387_-) | -
RXN-14517 | S-adenosyl-L-methionine + guanine37 in tRNAPhe => an N1-methylguanine37 in tRNAPhe + S-adenosyl-L-homocysteine + H+ | cytosol | - | bin_055_contig40_165124_166623_- | -
S-adenosyl-L-methionine:tRNASer (uridine44-2'-O)-methyltransferase | S-adenosyl-L-methionine + a uridine44 in tRNAser => a 2'-O-methyluridine44 in tRNAser + S-adenosyl-L-homocysteine + H+ | cytosol | - | (bin_055_contig28_60053_60832_+) or (bin_055_contig28_59130_60017_+) | -
S-adenosyl-L-methionine:tRNA (cytosine-C5)-methyltransferase | S-adenosyl-L-methionine + a cytosine49 in tRNA => S-adenosyl-L-homocysteine + a 5-methylcytosine49 in tRNA + H+ | cytosol | - | - | -
S-adenosyl-L-methionine:tRNA (cytosine-C5)-methyltransferase | S-adenosyl-L-methionine + a cytosine48 in tRNA => S-adenosyl-L-homocysteine + a 5-methylcytosine48 in tRNA + H+ | cytosol | - | - | -
S-adenosyl-L-methionine:tRNA (cytosine-C5)-methyltransferase | S-adenosyl-L-methionine + a cytosine40 in tRNA precursor => S-adenosyl-L-homocysteine + a 5 methylcytosine40 in tRNA precursor + H+ | cytosol | - | - | -
S-adenosyl-L-methionine:tRNA (cytosine34-C5)-methyltransferase | S-adenosyl-L-methionine + a cytosine34 in tRNA precursor => S-adenosyl-L-homocysteine + a 5 methylcytosine34 in tRNA precursor + H+ | cytosol | - | - | -
N(2),N(2)-dimethylguanosine tRNA methyltransferase | S-adenosyl-L-methionine + a guanine10 in tRNA => an N2-methylguanine10 in tRNA + S-adenosyl-L-homocysteine + H+ | cytosol | - | - | -
S-adenosyl-L-methionine:tRNAPro/His/Gly(GCC) (cytidine/adenosine4-2'-O)-methyltransferase | S-adenosyl-L-methionine + a cytidine4 in tRNAGly => S-adenosyl-L-homocysteine + a 2'-O-methylcytidine4 in tRNAGly (GCC) + H+ | cytosol | - | - | -
Gcd10p-Gcd14p | S-adenosyl-L-methionine + an adenine58 in tRNA => S-adenosyl-L-homocysteine + an N1-methyladenine58 in tRNA + H+ | cytosol | - | - | -
S-adenosyl-L-methionine:tRNAPro/His/Gly(GCC) (cytidine/adenosine4-2'-O)-methyltransferase | S-adenosyl-L-methionine + a cytidine4 in tRNAPro => S-adenosyl-L-homocysteine + a 2'-O-methylcytidine4 in tRNAPro + H+ | cytosol | - | - | -
S-adenosyl-L-methionine:tRNAPro/His/Gly(GCC) (cytidine/adenosine4-2'-O)-methyltransferase | S-adenosyl-L-methionine + an adenosine4 in tRNAHis => S-adenosyl-L-homocysteine + a 2'-O-methyladenosine4 in tRNAHis + H+ | cytosol | - | - | -
S-adenosyl-L-methionine:tRNA (guanine26-N2)-dimethyltransferase | S-adenosyl-L-methionine + a guanine26 in tRNA => an N2-methylguanine26 in tRNA + S-adenosyl-L-homocysteine + H+ | cytosol | - | (bin_055_contig27_20130_20483_-) or (bin_055_contig27_18820_20190_-) | -
S-adenosyl-L-methionine:tRNA (guanine26-N2)-dimethyltransferase | S-adenosyl-L-methionine + an N2-methylguanine26 in tRNA => S-adenosyl-L-homocysteine + an N2dimethylguanine26 in tRNA + H+ | cytosol | - | (bin_055_contig27_20130_20483_-) or (bin_055_contig27_18820_20190_-) | -

Subsystem: tRNA methylation (yeast)